One subsystem of Cecum.out.p_ctg.gfa.seq.fa.len.linear.fa.bin.510 (ParkinsonLab/ChickenGIT_modeling), a genome-scale metabolic model of an organism or community that the file does not name: 3 reactions and 1 gene.

1. ATP:GTP 3'-diphosphotransferase, EC 2.7.6.5
   ATP + GTP → 2 H+ + AMP + Guanosine 5'-triphosphate,3'-diphosphate  (cytosol)
   Genes: sequence_1_282200_280092

2. GDP diphosphokinase, EC 2.7.6.5
   ATP + GDP → 2 H+ + AMP + Guanosine 3',5'-bis(diphosphate)  (cytosol)
   Genes: sequence_1_282200_280092

3. guanosine-3',5'-bis(diphosphate) 3'-diphosphohydrolase, EC 3.1.7.2
   H2O + Guanosine 3',5'-bis(diphosphate) → PPi + GDP  (cytosol)
   Genes: sequence_1_282200_280092

Subsystem: ppGpp biosynthesis